Organism: Saccharomyces cerevisiae S288C
Source: YMDB

Proteins:
Probable 1-acyl-sn-glycerol-3-phosphate acyltransferase (SLC1, YDL052C, P33333); Glycerol-3-phosphate O-acyltransferase 1 (GPT1, YBL011W, P32784); Glycerol-3-phosphate O-acyltransferase 2 (GPT2, YKR067W, P36148); Lysophospholipid acyltransferase (ALE1, YOR175C, Q08548); CDP-diacylglycerol--glycerol-3-phosphate 3-phosphatidyltransferase (PGS1, YCL004W, P25578); Phosphatidate cytidylyltransferase (CDS1, YBR029C, P38221); Cardiolipin synthase (CRD1, YDL142C, Q07560); Lipase 5 (TGL5, YOR081C, Q12043); Lipase 4 (TGL4, YKR089C, P36165); Phosphatidylglycerophosphatase GEP4, mitochondrial (GEP4, YHR100C, P38812); Taz1p (N1NWI7); Cld1p (N1P9W4); Mitochondrial distribution and morphology protein 35 (MDM35, YKL053C-A, O60200); Mitochondrial distribution and morphology protein 10 (MDM10, YAL010C, P18409); Maintenance of mitochondrial morphology protein 1 (MMM1, YLL006W, P41800); Mitochondrial distribution and morphology protein 34 (MDM34, YGL219C, P53083); Phosphatidate cytidylyltransferase, mitochondrial (TAM41, YGR046W, P53230); Protein UPS1, mitochondrial (UPS1, YLR193C, Q05776); Lysophosphatidic acid:oleoyl-CoA acyltransferase 1 (LOA1, YPR139C, Q06508); Mitochondrial distribution and morphology protein 12 (MDM12, YOL009C, Q92328)

Metabolites:
Coenzyme A; Glycerol 3-phosphate; Pyrophosphate; LPA(16:0/0:0); Cytidine triphosphate; Palmityl-CoA; Dihydroxyacetone phosphate; Cytidine monophosphate; NADPH; NADP; hexadec-2-enoyl-CoA; palmitoyl-CoA; hydron; water; phosphate; PA(16:0/16:1(9Z)); CL(10:0/15:1(9Z)/18:1(11Z)/27:1(11Z)); 1-MLCL(0:0/16:0/16:0/16:0); 2-MLCL(16:0/16:0/16:0/0:0); CDP-DG(10:0/15:1(9Z)); CDP-DG(18:1(11Z)/27:1(11Z)); PA(10:0/15:1(9Z)); PGP(16:0/16:0); PG(16:0/16:0); Glycerone phosphate

Reactions of these enzymes among the pathway's metabolites:
1. PA(10:0/15:1(9Z)) + Hydrogen Ion + Cytidine triphosphate => Pyrophosphate + CDP-DG(10:0/15:1(9Z)); enzyme: Phosphatidate cytidylyltransferase (CDS1), Phosphatidate cytidylyltransferase, mitochondrial (TAM41)
2. CDP-DG(10:0/15:1(9Z)) + Glycerol 3-phosphate => PGP(16:0/16:0) + Hydrogen Ion + Cytidine monophosphate; enzyme: CDP-diacylglycerol--glycerol-3-phosphate 3-phosphatidyltransferase (PGS1)
3. PGP(16:0/16:0) + water => phosphate + PG(16:0/16:0); enzyme: Phosphatidylglycerophosphatase GEP4, mitochondrial (GEP4)
4. PG(16:0/16:0) + CDP-DG(18:1(11Z)/27:1(11Z)) => Cytidine monophosphate + Hydrogen Ion + CL(10:0/15:1(9Z)/18:1(11Z)/27:1(11Z)); enzyme: Cardiolipin synthase (CRD1)
5. CL(10:0/15:1(9Z)/18:1(11Z)/27:1(11Z)) => 1-MLCL(0:0/16:0/16:0/16:0); enzyme: Cld1p (N1P9W4)
6. 2-MLCL(16:0/16:0/16:0/0:0) => CL(10:0/15:1(9Z)/18:1(11Z)/27:1(11Z)); enzyme: Taz1p (N1NWI7)

Pathway: Cardiolipin Biosynthesis CL(10:0/15:1(9Z)/18:1(11Z)/27:1(11Z)) (PW005106)